AGORA2 Staphylococcus aureus M0622: Glutamate metabolism
Organism: Staphylococcus aureus M0622
7 reactions and 10 genes.

1. 1-pyrroline-5-carboxylate dehydrogenase, EC 1.5.1.12
   1-Pyrroline-5-carboxylate + 2 H2O + NAD+ => L-glutamate + H+ + NADH  (cytosol)
   Genes: U33_RS16470
   MetaNetX MNXR69619

2. Glutamine Synthetase, EC 6.3.1.2
   ATP + L-glutamate + Ammonium => ADP + L-glutamine + H+ + phosphate  (cytosol)
   Genes: 1158690.3.1196_18.peg
   Rhea 16172; KEGG R00253; MetaNetX MNXR100024

3. L-Glutamate:NADP+ oxidoreductase (transaminating), EC 1.4.1.13
   2 L-glutamate + NADP+ <=> 2-Oxoglutarate + L-glutamine + H+ + NADPH  (cytosol)
   Genes: U33_RS05960 and (U33_RS17695 or U33_RS17690)
   MetaNetX MNXR31609

4. D-alanine transaminase, EC 2.6.1.21
   2-Oxoglutarate + D-alanine <=> D-Glutamate + Pyruvate  (cytosol)
   Genes: U33_RS12165
   MetaNetX MNXR629

5. glutamate racemase, EC 5.1.1.3
   D-Glutamate <=> L-glutamate  (cytosol)
   Genes: 1158690.3.1032.peg
   MetaNetX MNXR31606

6. glutamate synthase (NADH2), EC 1.4.1.13
   2-Oxoglutarate + L-glutamine + H+ + NADH => 2 L-glutamate + NAD+  (cytosol)
   Genes: 1158690.3.392_1.peg or 1158690.3.393_1.peg or 1158690.3.394_2.peg
   MetaNetX MNXR31608

7. 1-pyrroline-5-carboxylate dehydrogenase, EC 1.5.1.12
   L-Glutamate 5-semialdehyde + H2O + NAD+ => L-glutamate + 2 H+ + NADH  (cytosol)
   Genes: U33_RS16470
   MetaNetX MNXR32297

Genes: U33_RS12165, 1158690.3.1196_18.peg, U33_RS05960, U33_RS17695, U33_RS17690, 1158690.3.1032.peg, 1158690.3.392_1.peg, 1158690.3.393_1.peg, 1158690.3.394_2.peg, U33_RS16470